Murein Recycling in an organism or community that the file does not name
Subsystem of M14_S347.asm1 (Gibbons-Lab/2023_cdiff_venturelli), a genome-scale metabolic model of an organism or community that the file does not name. It holds 13 reactions and 7 genes.
The model file names no subsystems; reactions are grouped by the subsystem or pathway that their identifiers have in BiGG, VMH, KEGG or MetaCyc, so a group may be only a fragment of its pathway.

1. D-alanine-D-alanine dipeptidase (ALAALAD), EC 3.4.13.22
   D-Alanyl-D-alanine + H2O → 2 D-Alanine  (cytosol)
   Genes: M14_S347_k141_108_205

2. Murein lytic transglycosylase (murein4p4p) (periplasm) (MLTGY1pp)
   Two linked disacharide tetrapeptide murein units (uncrosslinked, middle of chain) → 2 N-Acetyl-D-glucosamine(anhydrous)N-Acetylmuramyl-tetrapeptide  (periplasm)
   Genes: M14_S347_k141_6_108

3. N-Acetyl-D-glucosamine(anhydrous)N-Acetylmuramyl-tetrapeptide amidase (periplasm) (AGM4PApp)
   N-Acetyl-D-glucosamine(anhydrous)N-Acetylmuramyl-tetrapeptide + H2O → L-alanine-D-glutamate-meso-2,6-diaminoheptanedioate-D-alanine + N-Acetyl-D-glucosamine(anhydrous)N-Acetylmuramic acid  (periplasm)

4. Tetrapeptide (LalaDgluMdapDala) transport via ABC system (periplasm) (4PEPTabcpp)
   L-alanine-D-glutamate-meso-2,6-diaminoheptanedioate-D-alanine [periplasm] + ATP [cytosol] + H2O [cytosol] → L-alanine-D-glutamate-meso-2,6-diaminoheptanedioate-D-alanine [cytosol] + ADP [cytosol] + H+ [cytosol] + Phosphate [cytosol]
   Genes: M14_S347_k141_219_56 and M14_S347_k141_219_60

5. UDP-N-acetylmuramate:L-alanyl-gamma-D-glutamyl-meso-diaminopimelate-D-alanine ligase (UM4PL)
   L-alanine-D-glutamate-meso-2,6-diaminoheptanedioate-D-alanine + ATP + UDP-N-acetylmuramate → ADP + H+ + Phosphate + UDP-N-acetylmuramoyl-L-alanyl-D-gamma-glutamyl-meso-2,6-diaminopimelate-D-alanine  (cytosol)

6. UDP-N-acetylmuramoyl-L-alanyl-D-gamma-glutamyl-meso-2,6-diaminopimelate-D-alanine L,D-carboxypeptidase (UM4PCP)
   H2O + UDP-N-acetylmuramoyl-L-alanyl-D-gamma-glutamyl-meso-2,6-diaminopimelate-D-alanine → D-Alanine + UDP-N-acetylmuramoyl-L-alanyl-D-gamma-glutamyl-meso-2,6-diaminopimelate  (cytosol)
   Genes: M14_S347_k141_41_106

7. GlcNAc-anhMurNAc tetrapeptide transport in via proton symport (periplasm) (AGM4Pt2pp)
   N-Acetyl-D-glucosamine(anhydrous)N-Acetylmuramyl-tetrapeptide [periplasm] + H+ [periplasm] → N-Acetyl-D-glucosamine(anhydrous)N-Acetylmuramyl-tetrapeptide [cytosol] + H+ [cytosol]

8. N-Acetyl-D-glucosamine(anhydrous)N-Acetylmuramyl-tetrapeptide L,D-carboxypeptidase (AGM4PCP)
   N-Acetyl-D-glucosamine(anhydrous)N-Acetylmuramyl-tetrapeptide + H2O → D-Alanine + N-Acetyl-D-glucosamine(anhydrous)N-Acetylmuramyl-tripeptide  (cytosol)
   Genes: M14_S347_k141_41_106

9. N-Acetyl-D-glucosamine(anhydrous)N-Acetylmuramyl-tripeptide amidase (AGM3PA)
   N-Acetyl-D-glucosamine(anhydrous)N-Acetylmuramyl-tripeptide + H2O → L-alanine-D-glutamate-meso-2,6-diaminoheptanedioate + N-Acetyl-D-glucosamine(anhydrous)N-Acetylmuramic acid  (cytosol)

10. UDP-N-acetylmuramate:L-alanyl-gamma-D-glutamyl-meso-diaminopimelate ligase (UM3PL)
   L-alanine-D-glutamate-meso-2,6-diaminoheptanedioate + ATP + UDP-N-acetylmuramate → ADP + H+ + Phosphate + UDP-N-acetylmuramoyl-L-alanyl-D-gamma-glutamyl-meso-2,6-diaminopimelate  (cytosol)

11. N-Acetyl-D-glucosamine(anhydrous)N-Acetylmuramyl beta -1,4-N-acetylglucosaminidase (AGMH)
   N-Acetyl-D-glucosamine(anhydrous)N-Acetylmuramic acid + H2O → N-Acetyl-D-glucosamine + 1,6-anhydrous-N-Acetylmuramate  (cytosol)

12. N-acetylglucosamine kinase (ACGAMK), EC 2.7.1.59
   N-Acetyl-D-glucosamine + ATP → N-Acetyl-D-glucosamine 6-phosphate + ADP + H+  (cytosol)
   Genes: M14_S347_k141_108_284

13. 1,6-anhydrous-N-Acetylmuramate kinase (ANHMK)
   1,6-anhydrous-N-Acetylmuramate + ATP + H2O → N-acetylmuramate 6-phosphate + ADP + H+  (cytosol)
   Genes: M14_S347_k141_59_44

Genes: M14_S347_k141_219_56, M14_S347_k141_219_60, M14_S347_k141_108_284, M14_S347_k141_41_106, M14_S347_k141_108_205, M14_S347_k141_59_44, M14_S347_k141_6_108